AGORA2 Salmonella enterica subsp enterica serovar Agona str 61 O 08: Alanine and aspartate metabolism
Organism: Salmonella enterica subsp enterica serovar Agona str 61 O 08
12 reactions and 19 genes.

- L-alanine ⇌ D-alanine in the cytosol. Alanine Racemase (EC 5.1.1.1), encoded by 1265630.3.1144.peg or 1265630.3.2179.peg. Rhea 20252; KEGG R00401; MetaNetX MNXR95693.
- 2 D-alanine + ATP → ADP + D-Alanyl-D-alanine + H+ + phosphate in the cytosol. D-alanine--D-alanine ligase (EC 6.3.2.4), no gene assigned. MetaNetX MNXR614.
- D-alanine + FAD + H2O → FADH2 + Ammonium + Pyruvate in the cytosol. D-Amino acid dehydrogenase (EC 1.4.99.1), encoded by SA61_RS12090 or WP_001266935.1. MetaNetX MNXR82105.
- N-acetyl-L-aspartate(2-) + H2O → Acetate + L-aspartate in the cytosol. N-Acetyl-L-Aspartate Amidohydrolase (EC 3.5.1.15), encoded by SA61_RS20735. MetaNetX MNXR101806.
- L-aspartate + ATP + L-citrulline → AMP + N(omega)-(L-Arginino)succinate + H+ + Diphosphate in the cytosol. Argininosuccinate Synthase (EC 6.3.4.5), encoded by 1265630.3.1672_23.peg. Rhea 10935; KEGG R01954; MetaNetX MNXR95949.
- N(omega)-(L-Arginino)succinate ⇌ L-arginine + Fumarate in the cytosol. Argininosuccinate Lyase (EC 4.3.2.1), encoded by 1265630.3.3130_25.peg or 1265630.3.3847_26.peg. Rhea 24023; KEGG R01086; MetaNetX MNXR95948.
- L-aspartate + ATP + L-glutamine + H2O → AMP + L-asparagine + L-glutamate + H+ + Diphosphate in the cytosol. Asparagine Synthase (Glutamine-Hydrolysing) (EC 6.3.5.4), encoded by 1265630.3.2415_11.peg. Rhea 12231; KEGG R00578; MetaNetX MNXR96059.
- L-aspartate + ATP + Ammonium ⇌ ADP + L-asparagine + H+ + phosphate in the cytosol. L Aspartate ammonia ligase ADP forming, encoded by WP_000442833.1 or SA61_RS11020. MetaNetX MNXR93660.
- L-asparagine + H2O → L-aspartate + Ammonium in the cytosol. L-Asparagine Amidohydrolase / Cyanoamino Acid Metabolism / Nitrogen Metabolism Ec:3.5.1.1 Ec:3.5.1.38, encoded by 1265630.3.1826_15.peg or 1265630.3.3061_16.peg or 1265630.3.870_15.peg. MetaNetX MNXR81754.
- L-aspartate + ATP + Ammonium → AMP + L-asparagine + H+ + Diphosphate in the cytosol. asparagine synthetase (EC 6.3.1.1), encoded by 1265630.3.4037.peg. MetaNetX MNXR81756.
- L-aspartate → Fumarate + Ammonium in the cytosol. L-aspartase (EC 4.3.1.1), encoded by SA61_RS13440 or WP_000069440.1. Rhea 16604; KEGG R00490; MetaNetX MNXR96099.
- 2-Oxoglutarate + L-aspartate ⇌ L-glutamate + Oxaloacetate in the cytosol. Aspartate Transaminase (EC 2.6.1.1), encoded by 1265630.3.2009.peg or 1265630.3.2871.peg. Rhea 21827; KEGG R00355; MetaNetX MNXR96079.

Genes: 1265630.3.1144.peg, 1265630.3.2179.peg, 1265630.3.3130_25.peg, 1265630.3.3847_26.peg, 1265630.3.1672_23.peg, 1265630.3.2415_11.peg, 1265630.3.4037.peg, WP_000442833.1, SA61_RS11020, SA61_RS13440, WP_000069440.1, 1265630.3.2009.peg, 1265630.3.2871.peg, SA61_RS12090, WP_001266935.1, SA61_RS20735, 1265630.3.1826_15.peg, 1265630.3.3061_16.peg, 1265630.3.870_15.peg